Purine metabolism in Alicycliphilus denitrificans K601
Subsystem of KBase model GCF_000204645.1, a genome-scale metabolic model of Alicycliphilus denitrificans K601. It holds 50 reactions and 41 genes.
The model file names no subsystems; reactions are grouped by the subsystem or pathway that their identifiers have in BiGG, VMH, KEGG or MetaCyc, so a group may be only a fragment of its pathway.

1. hypoxanthine:NAD+ oxidoreductase (rxn01297_c0), EC 1.17.1.4
   H2O + NAD + HYXN <-> NADH + H+ + XAN  (cytosol)
   Genes: ALIDE2_RS20000 or ALIDE2_RS20005 or ALIDE2_RS20005

2. xanthine:NAD+ oxidoreductase (rxn01522_c0), EC 1.1.1.204, 1.17.1.4
   H2O + NAD + XAN -> NADH + H+ + Urate  (cytosol)
   Genes: ALIDE2_RS20000 and ALIDE2_RS20005

3. XMP:pyrophosphate phosphoribosyltransferase (rxn01544_c0), EC 2.4.2.22, 2.4.2.8
   PRPP + XAN -> PPi + H+ + XMP  (cytosol)
   Genes: ALIDE2_RS07095

4. Xanthosine-5'-phosphate:L-glutamine amido-ligase (AMP-forming) (rxn00917_c0), EC 6.3.5.2
   H2O + ATP + L-Glutamine + XMP -> PPi + AMP + L-Glutamate + 3 H+ + GMP  (cytosol)
   Genes: ALIDE2_RS10735

5. inosine-5'-phosphate:NADP+ oxidoreductase (aminating) (rxn00837_c0), EC 1.6.6.8, 1.7.1.7
   NADPH + 2 H+ + GMP -> NADP + NH3 + IMP  (cytosol)
   Genes: ALIDE2_RS18085

6. IMP:L-aspartate ligase (GDP-forming) (rxn00838_c0), EC 6.3.4.4
   GTP + L-Aspartate + IMP -> Phosphate + GDP + 2 H+ + Adenylosuccinate  (cytosol)
   Genes: ALIDE2_RS07090

7. N6-(1,2-dicarboxyethyl)AMP AMP-lyase (fumarate-forming) (rxn00800_c0), EC 4.3.2.2
   Adenylosuccinate <-> AMP + Fumarate  (cytosol)
   Genes: ALIDE2_RS22755

8. 1-(5'-Phosphoribosyl)-5-amino-4-(N-succinocarboxamide)-imidazole AMP-lyase (rxn03136_c0), EC 4.3.2.2
   SAICAR <-> H+ + Fumarate + AICAR  (cytosol)
   Genes: ALIDE2_RS22755

9. 10-Formyltetrahydrofolate:5'-phosphoribosyl-5-amino-4-imidazolecarboxamide formyltransferase (rxn03137_c0), EC 2.1.2.3
   10-Formyltetrahydrofolate + AICAR <-> Tetrahydrofolate + FAICAR  (cytosol)
   Genes: ALIDE2_RS19240

10. 10-Formyltetrahydrofolate:5'-phosphoribosylglycinamide formyltransferase (rxn03004_c0), EC 2.1.2.2
   10-Formyltetrahydrofolate + GAR <-> H+ + Tetrahydrofolate + N-Formyl-GAR  (cytosol)
   Genes: ALIDE2_RS18405

11. 5'-Phosphoribosylformylglycinamide:L-glutamine amido-ligase (ADP-forming) (rxn03084_c0), EC 6.3.5.3
   H2O + ATP + L-Glutamine + N-Formyl-GAR -> ADP + Phosphate + L-Glutamate + H+ + 5'-Phosphoribosylformylglycinamidine  (cytosol)
   Genes: ALIDE2_RS14545

12. 2-(Formamido)-N1-(5-phosphoribosyl)acetamidine cyclo-ligase (ADP-forming) (rxn02937_c0), EC 6.3.3.1
   ATP + 5'-Phosphoribosylformylglycinamidine <-> ADP + Phosphate + H+ + AIR  (cytosol)
   Genes: ALIDE2_RS17445

13. IMP 1,2-hydrolase (decyclizing) (rxn00832_c0), EC 2.1.2.3, 3.5.4.10
   H2O + IMP <-> FAICAR  (cytosol)
   Genes: ALIDE2_RS19240

14. Inosine 5'-monophosphate phosphohydrolase (rxn00831_c0), EC 3.1.3.5, 3.1.3.99
   H2O + IMP -> Phosphate + Inosine  (cytosol)
   Genes: ALIDE2_RS03700

15. IMP:NAD+ oxidoreductase (rxn00834_c0), EC 1.1.1.205
   H2O + NAD + IMP <-> NADH + H+ + XMP  (cytosol)
   Genes: ALIDE2_RS12860 and ALIDE2_RS10730 and ALIDE2_RS10585

16. Xanthosine 5'-phosphate phosphohydrolase (rxn01961_c0), EC 3.1.3.5
   H2O + XMP -> Phosphate + Xanthosine  (cytosol)
   Genes: ALIDE2_RS03700

17. Guanosine 5'-monophosphate phosphohydrolase (rxn00913_c0), EC 3.1.3.5
   H2O + GMP -> Phosphate + Guanosine  (cytosol)
   Genes: ALIDE2_RS03700

18. ATP:GMP phosphotransferase (rxn00239_c0), EC 2.7.4.8
   ATP + H+ + GMP <-> ADP + GDP  (cytosol)
   Genes: ALIDE2_RS19820

19. guanosine-3',5'-bis(diphosphate) 3'-diphosphohydrolase (rxn00242_c0), EC 3.1.7.2
   H2O + Guanosine 3',5'-bis(diphosphate) -> PPi + GDP  (cytosol)
   Genes: ALIDE2_RS19830

20. ATP:AMP phosphotransferase (rxn00097_c0), EC 2.7.4.3
   ATP + AMP + H+ <-> 2 ADP  (cytosol)
   Genes: ALIDE2_RS14645

21. AMP phosphoribohydrolase (rxn00131_c0), EC 3.2.2.4
   H2O + AMP <-> ribose-5-phosphate + Adenine  (cytosol)
   Genes: ALIDE2_RS02645

22. AMP:diphosphate phospho-D-ribosyltransferase (rxn00139_c0), EC 2.4.2.7, 2.4.2.8
   PRPP + Adenine -> PPi + AMP + H+  (cytosol)
   Genes: ALIDE2_RS23435

23. 1-(5-Phospho-D-ribosyl)-5-amino-4-imidazolecarboxylate carboxy-lyase (rxn02938_c0), EC 4.1.1.21
   H+ + 5'-Phosphoribosyl-4-carboxy-5-aminoimidazole -> CO2 + AIR  (cytosol)
   Genes: (ALIDE2_RS22230 and ALIDE2_RS22225) or ALIDE2_RS22230 or ALIDE2_RS22225

24. 2'-Deoxyguanosine 5'-monophosphate phosphohydrolase (rxn01445_c0), EC 3.1.3.5
   H2O + dGMP -> Phosphate + Deoxyguanosine  (cytosol)
   Genes: ALIDE2_RS03700

25. 2'-Deoxyguanosine 5'-triphosphate:oxydized-thioredoxin 2'-oxidoreductase (rxn05234_c0), EC 1.17.4.2
   GTP + trdrd -> H2O + dGTP + trdox  (cytosol)
   Genes: ALIDE2_RS00585

26. ATP:dGDP phosphotransferase (rxn01353_c0), EC 2.7.4.6
   ATP + dGDP <-> ADP + dGTP  (cytosol)
   Genes: ALIDE2_RS07015

27. rxn04457 (rxn04457_c0)
   5-Hydroxy-2-oxo-4-ureido-2,5-dihydro-1H-imidazole-5-carboxylate -> CO2 + (R)-Allantoin  (cytosol)

28. 5-phosphoribosylamine:diphosphate phospho-alpha-D-ribosyltransferase (glutamate-amidating) (rxn00790_c0), EC 2.4.2.14
   H2O + L-Glutamine + PRPP -> PPi + L-Glutamate + H+ + 5-Phosphoribosylamine  (cytosol)
   Genes: ALIDE2_RS16915

29. 5-Phospho-D-ribosylamine:glycine ligase (ADP-forming) (rxn02895_c0), EC 6.3.4.13
   ATP + Glycine + 5-Phosphoribosylamine -> ADP + Phosphate + H+ + GAR  (cytosol)
   Genes: ALIDE2_RS11655

30. ATP:GDP phosphotransferase (rxn00237_c0), EC 2.7.4.6
   ATP + GDP <-> ADP + GTP  (cytosol)
   Genes: ALIDE2_RS07015

31. Adenosine 5'-monophosphate phosphohydrolase (rxn00132_c0), EC 3.1.3.5
   H2O + AMP -> Phosphate + Adenosine  (cytosol)
   Genes: ALIDE2_RS03700

32. Adenosine aminohydrolase (rxn01137_c0), EC 3.5.4.4
   H2O + H+ + Adenosine -> NH3 + Inosine  (cytosol)
   Genes: ALIDE2_RS17635

33. P1,P4-bis(5'-adenosyl)-tetraphosphate nucleotidebisphosphohydrolase (rxn00095_c0), EC 3.6.1.41
   H2O + AppppA -> 2 ADP  (cytosol)
   Genes: ALIDE2_RS06855

34. ATP:(d)GMP phosphotransferase (rxn01509_c0), EC 2.7.4.12, 2.7.4.8
   ATP + H+ + dGMP <-> ADP + dGDP  (cytosol)
   Genes: ALIDE2_RS19820

35. GMP:diphosphate 5-phospho-alpha-D-ribosyltransferase (rxn00915_c0), EC 2.4.2.22, 2.4.2.7, 2.4.2.8
   PRPP + Guanine -> PPi + H+ + GMP  (cytosol)
   Genes: ALIDE2_RS07095

36. 1-(5-Phosphoribosyl)-5-amino-4-carboxyimidazole:L-aspartate ligase (ADP-forming) (rxn03147_c0), EC 6.3.2.6
   ATP + L-Aspartate + 5'-Phosphoribosyl-4-carboxy-5-aminoimidazole -> ADP + Phosphate + H+ + SAICAR  (cytosol)
   Genes: ALIDE2_RS22215

37. ATP:IDP phosphotransferase (rxn00515_c0), EC 2.7.4.6
   ATP + IDP <-> ADP + ITP  (cytosol)
   Genes: ALIDE2_RS07015

38. ADPribose ribophosphohydrolase (rxn00775_c0), EC 3.6.1.-, 3.6.1.13, 3.6.1.21
   H2O + ADPribose -> AMP + 2 H+ + ribose-5-phosphate  (cytosol)
   Genes: ALIDE2_RS03865

39. 2'-Deoxyadenosine 5'-diphosphate:oxidized-thioredoxin 2'-oxidoreductase (rxn05231_c0), EC 1.17.4.1
   ADP + trdrd -> H2O + dADP + trdox  (cytosol)
   Genes: ALIDE2_RS19015 or ALIDE2_RS19020

40. ATP:dAMP phosphotransferase (rxn01127_c0), EC 2.7.4.11, 2.7.4.3
   ATP + H+ + dAMP <-> ADP + dADP  (cytosol)
   Genes: ALIDE2_RS14645

41. ATP:dADP phosphotransferase (rxn00839_c0), EC 2.7.4.6
   ATP + dADP <-> ADP + dATP  (cytosol)
   Genes: ALIDE2_RS07015

42. ATP:sulfate adenylyltransferase (rxn00379_c0), EC 2.7.7.4
   ATP + Sulfate <-> PPi + APS  (cytosol)
   Genes: ALIDE2_RS15375 or ALIDE2_RS15380

43. ATP:GTP 3'-diphosphotransferase (rxn00303_c0), EC 2.7.6.5
   ATP + GTP <-> AMP + 2 H+ + Guanosine 5'-triphosphate,3'-diphosphate  (cytosol)
   Genes: ALIDE2_RS17930 or ALIDE2_RS19830 or ALIDE2_RS12310

44. ATP diphosphate-lyase (cyclizing; 3',5'-cyclic-AMP-forming) (rxn00065_c0), EC 4.6.1.1
   ATP -> PPi + H+ + cAMP  (cytosol)
   Genes: (ALIDE2_RS14495 and ALIDE2_RS24135 and ALIDE2_RS05450) or (ALIDE2_RS14495 and ALIDE2_RS24135 and ALIDE2_RS05450)

45. 2'-Deoxyadenosine 5'-monophosphate phosphohydrolase (rxn01507_c0), EC 3.1.3.5
   H2O + dAMP -> Phosphate + Deoxyadenosine  (cytosol)
   Genes: ALIDE2_RS03700

46. Deoxyadenosine aminohydrolase (rxn01858_c0), EC 3.5.4.4
   H2O + H+ + Deoxyadenosine -> NH3 + Deoxyinosine  (cytosol)
   Genes: ALIDE2_RS17635

47. 2'-Deoxyguanosine 5'-diphosphate:oxidized-thioredoxin 2'-oxidoreductase (rxn05233_c0), EC 1.17.4.1
   GDP + trdrd -> H2O + dGDP + trdox  (cytosol)
   Genes: ALIDE2_RS19015 or ALIDE2_RS19020

48. ATP:carbamate phosphotransferase (rxn00114_c0), EC 2.7.2.2
   ATP + CO2 + NH3 <-> ADP + 2 H+ + Carbamoylphosphate  (cytosol)
   Genes: ALIDE2_RS16735

49. Guanine aminohydrolase (rxn01225_c0), EC 3.5.4.3
   H2O + H+ + Guanine -> NH3 + XAN  (cytosol)
   Genes: ALIDE2_RS19985

50. 2'-Deoxyadenosine 5'-triphosphate:oxydized-thioredoxin 2'-oxidoreductase (rxn05232_c0), EC 1.17.4.2
   ATP + trdrd -> H2O + dATP + trdox  (cytosol)
   Genes: ALIDE2_RS00585